Cardiolipin Biosynthesis CL(10:0/i-13:0/a-17:0/a-21:0) (SMP0180841)

Organism: Homo sapiens
Category: Metabolic

Description:
Cardiolipin (CL) is an important component of the inner mitochondrial membrane where it constitutes about 20% of the total lipid composition. It is essential for the optimal function of numerous enzymes that are involved in mitochondrial energy metabolism (Wikipedia). Cardiolipin biosynthesis occurs mainly in the mitochondria, but there also exists an alternative synthesis route for CDP-diacylglycerol that takes place in the endoplasmic reticulum. This second route may supplement this pathway. All membrane-localized enzymes are coloured dark green in the image. First, dihydroxyacetone phosphate (or glycerone phosphate) from glycolysis is used by the cytosolic enzyme glycerol-3-phosphate dehydrogenase [NAD(+)] to synthesize sn-glycerol 3-phosphate. Second, the mitochondrial outer membrane enzyme glycerol-3-phosphate acyltransferase esterifies an acyl-group to the sn-1 position of sn-glycerol 3-phosphate to form 1-acyl-sn-glycerol 3-phosphate (lysophosphatidic acid or LPA). Third, the enzyme 1-acyl-sn-glycerol-3-phosphate acyltransferase converts LPA into phosphatidic acid (PA or 1,2-diacyl-sn-glycerol 3-phosphate) by esterifying an acyl-group to the sn-2 position of the glycerol backbone. PA is then transferred to the inner mitochondrial membrane to continue cardiolipin synthesis. Fourth, magnesium-dependent phosphatidate cytidylyltransferase catalyzes the conversion of PA into CDP-diacylglycerol. Fifth, CDP-diacylglycerol--glycerol-3-phosphate 3-phosphatidyltransferase synthesizes phosphatidylglycerophosphate (PGP). Sixth, phosphatidylglycerophosphatase and protein-tyrosine phosphatase dephosphorylates PGP to form phosphatidylglycerol (PG). Last, cardiolipin synthase catalyzes the synthesis of cardiolipin by transferring a phosphatidyl group from a second CDP-diacylglycerol to PG. It requires a divalent metal cation cofactor.

Reactions among these elements:
1. Dihydroxyacetone phosphate + NADH => Glycerol 3-phosphate + NAD; enzyme: Glycerol-3-phosphate dehydrogenase [NAD(+)], cytoplasmic (GPD1)
2. Decanoyl-CoA + Glycerol 3-phosphate => Coenzyme A + LysoPA(10:0/0:0); enzyme: Glycerol-3-phosphate acyltransferase (GPAM), glycerol-3-phosphate acyltransferase
3. LysoPA(10:0/0:0) + Isotridecanoyl-CoA => Coenzyme A + PA(10:0/i-13:0); enzyme: 1-Acyl-sn-glycerol-3-phosphate acyltransferase epsilon

Proteins:
Glycerol-3-phosphate dehydrogenase [NAD(+)], cytoplasmic (GPD1, P21695); 1-Acyl-sn-glycerol-3-phosphate acyltransferase epsilon (AGPAT5, Q9NUQ2); Phosphatidate cytidylyltransferase 2 (CDS2, O95674); CDP-diacylglycerol--glycerol-3-phosphate 3-phosphatidyltransferase, mitochondrial (PGS1, Q32NB8); Phosphatidylglycerophosphatase and protein-tyrosine phosphatase 1 (PTPMT1, Q8WUK0); Cardiolipin synthase (CRLS1, Q9UJA2); Glycerol-3-phosphate acyltransferase

Genes in the diagram:
GPAM

Metabolites:
CDP-DG(a-17:0/a-21:0); Coenzyme A; Cytidine monophosphate; Cytidine triphosphate; Decanoyl-CoA; Dihydroxyacetone phosphate; Glycerol 3-phosphate; Hydrogen Ion; Isotridecanoyl-CoA; LysoPA(10:0/0:0); NAD; NADH; PA(10:0/i-13:0); PG(16:0/16:0); Phosphate; Pyrophosphate; Water

References:
PMID 16678169, PMID 21173190, PMID 22409430, PMID 16460752, PMID 24549054, PMID 7772607, PMID 14702039, PMID 17974005